Path2Models BMID000000142787: Pyruvate metabolism
Organism: Listeria monocytogenes serotype 4a (strain L99)
32 reactions and 41 genes.
The model assigns no subsystems; reactions are grouped by the KEGG pathway of their KEGG reaction, so a group may be only a fragment of its pathway. Arrows are two-way because the pipeline did not curate directions.

reaction | equation | compartment | EC | gene rule | PMID
Acetyl-CoA:acetyl-CoA C-acetyltransferase | CoA + acetoacetyl-CoA(4-) ⇌ 2 acetyl-CoA(4-) | intracellular | 2.3.1.16, 2.3.1.9 | lmo4a_1472 | -
acetyl-CoA:enzyme N6-(dihydrolipoyl)lysine S-acetyltransferase | dihydrolipoylprotein + acetyl-CoA(4-) ⇌ CoA + [Dihydrolipoyllysine-residue acetyltransferase] S-acetyldihydrolipoyllysine | intracellular | 2.3.1.12 | lmo4a_1063 or lmo4a_1061 or lmo4a_1062 or lmo4a_1064 or lmo4a_1428 | -
R03270 | H(+) + [Dihydrolipoyllysine-residue acetyltransferase] S-acetyldihydrolipoyllysine + Thiamine diphosphate ⇌ 2-Hydroxyethyl-ThPP + Enzyme N6-(lipoyl)lysine | intracellular | 1.2.4.1 | lmo4a_1061 or lmo4a_1062 or lmo4a_1063 or lmo4a_1064 or lmo4a_1428 | -
pyruvate:thiamin diphosphate acetaldehydetransferase (decarboxylating) | H(+) + H(+) + pyruvate + Thiamine diphosphate ⇌ CO(2) + 2-Hydroxyethyl-ThPP | intracellular | 1.2.4.1, 2.2.1.6, 4.1.1.1 | lmo4a_1061 or lmo4a_1062 or lmo4a_2035 or lmo4a_2036 or lmo4a_2057 or lmo4a_1063 or lmo4a_1064 or lmo4a_1428 | -
(S)-malate:NAD+ oxidoreductase (decarboxylating) | NAD(+) + (S)-malate ⇌ NADH(2-) + CO(2) + pyruvate | intracellular | 1.1.1.38, 1.1.1.39, 1.1.1.40, 4.1.1.3 | lmo4a_1972 | -
Pyruvate:oxygen 2-oxidoreductase (phosphorylating) | H(+) + pyruvate + dioxygen + phosphate ⇌ CO(2) + hydrogen peroxide + acetyl phosphate(2-) | intracellular | 1.2.3.3 | lmo4a_0739 | -
acetyl-CoA:phosphate acetyltransferase | CoA + acetyl phosphate(2-) ⇌ acetyl-CoA(4-) + phosphate | intracellular | 2.3.1.8 | lmo4a_2163 | -
acetyl-CoA:3-methyl-2-oxobutanoate C-acetyltransferase (thioester-hydrolysing, carboxymethyl-forming) | H2O + acetyl-CoA(4-) + 3-methyl-2-oxobutanoate ⇌ H(+) + CoA + (2S)-2-isopropylmalate(2-) | intracellular | 2.3.3.13, 4.1.3.12 | lmo4a_2038 | -
acetaldehyde:NAD+ oxidoreductase (CoA-acetylating) | H(+) + NADH(2-) + acetyl-CoA(4-) ⇌ CoA + acetaldehyde + NAD(+) | intracellular | 1.2.1.10 | lmo4a_1694 | -
(S)-Lactate:NAD+ oxidoreductase | H(+) + NADH(2-) + pyruvate ⇌ (S)-lactate + NAD(+) | intracellular | 1.1.1.27 | lmo4a_0226 or lmo4a_1590 or lmo4a_1724 | -
(S)-Lactate:ferricytochrome-c 2-oxidoreductase | 2 H(+) + pyruvate + 2 ferrocytochrome c ⇌ (S)-lactate + 2 ferricytochrome c | intracellular | 1.1.2.3 | lmo4a_0226 or lmo4a_1590 or lmo4a_1724 | -
(S)-Lactate:oxaloacetate oxidoreductase | pyruvate + (S)-malate ⇌ (S)-lactate + oxaloacetate | intracellular | 1.1.99.7 | lmo4a_0226 or lmo4a_1590 or lmo4a_1724 | -
Pyruvate:carbon-dioxide ligase (ADP-forming) | pyruvate + ATP + bicarbonate ⇌ H(+) + oxaloacetate + ADP + phosphate | intracellular | 6.4.1.1 | lmo4a_1077 | -
oxaloacetate carboxy-lyase (pyruvate-forming) | H(+) + oxaloacetate ⇌ CO(2) + pyruvate | intracellular | 1.1.1.38, 1.1.1.40, 4.1.1.-, 4.1.1.3 | lmo4a_1077 | -
pyruvate:ferredoxin 2-oxidoreductase (CoA-acetylating) | H(+) + CO(2) + reduced ferredoxin + acetyl-CoA(4-) ⇌ CoA + oxidized ferredoxin + pyruvate | intracellular | 1.2.7.-, 1.2.7.1 | lmo4a_1061 or lmo4a_1062 or lmo4a_1063 or lmo4a_1064 or lmo4a_1428 or lmo4a_1463 or lmo4a_1974 or lmo4a_0839 | -
ATP:pyruvate 2-O-phosphotransferase | pyruvate + ATP ⇌ H(+) + ADP + phosphoenolpyruvate | intracellular | 2.7.1.40 | lmo4a_1626 or lmo4a_1986 or lmo4a_0422 | -
ATP:pyruvate,phosphate phosphotransferase | pyruvate + ATP + phosphate ⇌ H(+) + diphosphate(3-) + AMP + phosphoenolpyruvate | intracellular | 2.7.9.1 | lmo4a_1925 | -
ATP:pyruvate,water phosphotransferase | H2O + pyruvate + ATP ⇌ 2 H(+) + AMP + phosphoenolpyruvate + phosphate | intracellular | 2.7.9.2 | lmo4a_0422 or lmo4a_1626 | -
NTP:pyruvate O2-phosphotransferase | pyruvate + ribonucleoside triphosphate ⇌ ribonucleoside diphosphate + phosphoenolpyruvate | intracellular | 2.7.1.40 | lmo4a_1626 or lmo4a_0422 | -
ATP:acetate adenylyltransferase | H(+) + acetate + ATP ⇌ diphosphate(3-) + acetyl AMP | intracellular | 6.2.1.1 | lmo4a_2783 | -
acetyl adenylate:CoA acetyltransferase | H(+) + AMP + acetyl-CoA(4-) ⇌ CoA + acetyl AMP | intracellular | 6.2.1.1 | lmo4a_2783 | -
diphosphate:acetate phosphotransferase | acetyl phosphate(2-) + phosphate ⇌ diphosphate(3-) + acetate | intracellular | 2.7.2.12 | lmo4a_1151 or lmo4a_1637 | -
ATP:acetate phosphotransferase | acetyl phosphate(2-) + ADP ⇌ acetate + ATP | intracellular | 2.7.2.1, 2.7.2.15 | lmo4a_1151 or lmo4a_1637 | -
Acetyl-CoA:propanoate CoA-transferase | acetate + propionyl-CoA(4-) ⇌ acetyl-CoA(4-) + propionate | intracellular | 2.8.3.1 | lmo4a_2232 | -
Acetyl-CoA:formate C-acetyltransferase | CoA + pyruvate ⇌ acetyl-CoA(4-) + formate | intracellular | 1.97.1.4, 2.3.1.54 | lmo4a_1463 or lmo4a_1974 or lmo4a_1061 or lmo4a_1062 or lmo4a_1063 or lmo4a_1064 or lmo4a_1428 | -
Acetyl-CoA:carbon-dioxide ligase (ADP-forming) | H(+) + malonyl-CoA(5-) + ADP + phosphate ⇌ acetyl-CoA(4-) + ATP + bicarbonate | intracellular | 6.4.1.2 | lmo4a_1413 or lmo4a_1414 or lmo4a_1628 or lmo4a_1629 | -
Acetate:CoA ligase (ADP-forming) | CoA + acetate + ATP ⇌ acetyl-CoA(4-) + ADP + phosphate | intracellular | 6.2.1.13 | lmo4a_2783 | -
Acetyl phosphate phosphohydrolase | H2O + acetyl phosphate(2-) ⇌ H(+) + acetate + phosphate | intracellular | 3.6.1.7 | lmo4a_1438 | -
enzyme N6-(dihydrolipoyl)lysine:NAD+ oxidoreductase | H(+) + NADH(2-) + Enzyme N6-(lipoyl)lysine ⇌ dihydrolipoylprotein + NAD(+) | intracellular | 1.8.1.4 | lmo4a_1064 or lmo4a_1428 or lmo4a_1429 or lmo4a_1430 or lmo4a_1431 or lmo4a_1061 or lmo4a_1062 or lmo4a_1063 | -
(R)-S-Lactoylglutathione methylglyoxal-lyase (isomerizing) | methylglyoxal + glutathione ⇌ (R)-S-lactoylglutathionate(1-) | intracellular | 4.4.1.5 | lmo4a_0419 or lmo4a_2228 | -
Succinate:ubiquinone oxidoreductase | succinate(2-) + Ubiquinone ⇌ Ubiquinol + fumarate(2-) | intracellular | 1.3.5.1 | lmo4a_0373 | -
(S)-malate hydro-lyase (fumarate-forming) | H2O + fumarate(2-) ⇌ (S)-malate | intracellular | 4.2.1.2 | lmo4a_2286 | -